One subsystem of Mus musculus (SchroederLabWSU/ecMMU1868-TPS), a genome-scale metabolic model of Mus musculus: 6163 reactions and 291 genes (part 5 of 33).

624. Y+LAT2 Utilized transport
   L-Cysteine [cytoplasm] + Sodium [extracellular] + L-Phenylalanine [extracellular] => L-Cysteine [extracellular] + Sodium [cytoplasm] + L-Phenylalanine [cytoplasm]
   Genes: Slc7a6
   MetaNetX MNXR105696

625. Y+LAT2 Utilized transport
   L-Cysteine [extracellular] + Glycine [cytoplasm] + Sodium [extracellular] => L-Cysteine [cytoplasm] + Glycine [extracellular] + Sodium [cytoplasm]
   Genes: Slc7a6
   MetaNetX MNXR105719

626. Y+LAT2 Utilized transport
   L-Cysteine [cytoplasm] + Sodium [extracellular] + L-Tyrosine [extracellular] => L-Cysteine [extracellular] + Sodium [cytoplasm] + L-Tyrosine [cytoplasm]
   Genes: Slc7a6
   MetaNetX MNXR105711

627. Y+LAT2 Utilized transport
   L-Cysteine [extracellular] + L-Methionine [cytoplasm] + Sodium [extracellular] => L-Cysteine [cytoplasm] + L-Methionine [extracellular] + Sodium [cytoplasm]
   Genes: Slc7a6
   MetaNetX MNXR105720

628. Y+LAT2 Utilized transport
   L-Cysteine [cytoplasm] + L-Leucine [extracellular] + Sodium [extracellular] => L-Cysteine [extracellular] + L-Leucine [cytoplasm] + Sodium [cytoplasm]
   Genes: Slc7a6
   MetaNetX MNXR105737

629. Y+LAT2 Utilized transport
   L-Cysteine [extracellular] + Sodium [extracellular] + L-Tryptophan [cytoplasm] => L-Cysteine [cytoplasm] + Sodium [cytoplasm] + L-Tryptophan [extracellular]
   Genes: Slc7a6
   MetaNetX MNXR105721

630. Y+LAT2 Utilized transport
   L-Cysteine [cytoplasm] + Sodium [extracellular] + L-Proline [extracellular] => L-Cysteine [extracellular] + Sodium [cytoplasm] + L-Proline [cytoplasm]
   Genes: Slc7a6
   MetaNetX MNXR105752

631. Y+LAT2 Utilized transport
   L-Cysteine [extracellular] + Sodium [extracellular] + L-Phenylalanine [cytoplasm] => L-Cysteine [cytoplasm] + Sodium [cytoplasm] + L-Phenylalanine [extracellular]
   Genes: Slc7a6
   MetaNetX MNXR105722

632. Y+LAT2 Utilized transport
   L-Cysteine [cytoplasm] + Sodium [extracellular] + L-Valine [extracellular] => L-Cysteine [extracellular] + Sodium [cytoplasm] + L-Valine [cytoplasm]
   Genes: Slc7a6
   MetaNetX MNXR105777

633. Y+LAT2 Utilized transport
   L-Cysteine [extracellular] + Sodium [extracellular] + L-Tyrosine [cytoplasm] => L-Cysteine [cytoplasm] + Sodium [cytoplasm] + L-Tyrosine [extracellular]
   Genes: Slc7a6
   MetaNetX MNXR105723

634. Y+LAT2 Utilized transport
   L-Cysteine [cytoplasm] + L-Homoserine [extracellular] + Sodium [extracellular] => L-Cysteine [extracellular] + L-Homoserine [cytoplasm] + Sodium [cytoplasm]
   Genes: Slc7a6
   MetaNetX MNXR105802

635. Y+LAT2 Utilized transport
   L-Cysteine [extracellular] + L-Leucine [cytoplasm] + Sodium [extracellular] => L-Cysteine [cytoplasm] + L-Leucine [extracellular] + Sodium [cytoplasm]
   Genes: Slc7a6
   MetaNetX MNXR105724

636. Y+LAT2 Utilized transport
   L-Cysteine [cytoplasm] + L-Isoleucine [extracellular] + Sodium [extracellular] => L-Cysteine [extracellular] + L-Isoleucine [cytoplasm] + Sodium [cytoplasm]
   Genes: Slc7a6
   MetaNetX MNXR105817

637. Y+LAT2 Utilized transport
   L-Cysteine [extracellular] + Sodium [extracellular] + L-Proline [cytoplasm] => L-Cysteine [cytoplasm] + Sodium [cytoplasm] + L-Proline [extracellular]
   Genes: Slc7a6
   MetaNetX MNXR105725

638. Amino Acid-Polyamine-Organocation (APC) TCDB:2.A.3.8.15
   L-Cysteine [cytoplasm] + L-Lysine [extracellular] => L-Cysteine [extracellular] + L-Lysine [cytoplasm]
   Genes: Slc7a9
   MetaNetX MNXR105911

639. Y+LAT2 Utilized transport
   L-Cysteine [extracellular] + Sodium [extracellular] + L-Valine [cytoplasm] => L-Cysteine [cytoplasm] + Sodium [cytoplasm] + L-Valine [extracellular]
   Genes: Slc7a6
   MetaNetX MNXR105726

640. Amino Acid-Polyamine-Organocation (APC) TCDB:2.A.3.8.15
   L-Cysteine [cytoplasm] + Ornithine [extracellular] => L-Cysteine [extracellular] + Ornithine [cytoplasm]
   Genes: Slc7a9
   MetaNetX MNXR105942

641. Y+LAT2 Utilized transport
   L-Cysteine [extracellular] + L-Homoserine [cytoplasm] + Sodium [extracellular] => L-Cysteine [cytoplasm] + L-Homoserine [extracellular] + Sodium [cytoplasm]
   Genes: Slc7a6
   MetaNetX MNXR105727

642. Amino Acid-Polyamine-Organocation (APC) TCDB:2.A.3.8.15
   L-Cysteine [cytoplasm] + L-Histidine [extracellular] => L-Cysteine [extracellular] + L-Histidine [cytoplasm]
   Genes: Slc7a9
   MetaNetX MNXR105957

643. Y+LAT2 Utilized transport
   L-Cysteine [extracellular] + L-Isoleucine [cytoplasm] + Sodium [extracellular] => L-Cysteine [cytoplasm] + L-Isoleucine [extracellular] + Sodium [cytoplasm]
   Genes: Slc7a6
   MetaNetX MNXR105728

644. Amino Acid-Polyamine-Organocation (APC) TCDB:2.A.3.8.15
   L-Citrulline [extracellular] + L-Cysteine [cytoplasm] => L-Citrulline [cytoplasm] + L-Cysteine [extracellular]
   Genes: Slc7a9
   MetaNetX MNXR105973

645. Amino Acid-Polyamine-Organocation (APC) TCDB:2.A.3.3.2
   L-Citrulline [cytoplasm] => L-Citrulline [extracellular]
   Genes: Slc7a2
   MetaNetX MNXR96735

646. Amino Acid-Polyamine-Organocation (APC) TCDB:2.A.3.3.2 (reversible)
   L-Citrulline [extracellular] => L-Citrulline [cytoplasm]
   Genes: Slc7a2
   MetaNetX MNXR96735

647. Amino Acid-Polyamine-Organocation (APC) TCDB:2.A.3.8.15
   L-Citrulline [cytoplasm] + Ornithine [extracellular] => L-Citrulline [extracellular] + Ornithine [cytoplasm]
   Genes: Slc7a9
   MetaNetX MNXR105405

648. Amino Acid-Polyamine-Organocation (APC) TCDB:2.A.3.8.15 (reversible)
   L-Citrulline [extracellular] + Ornithine [cytoplasm] => L-Citrulline [cytoplasm] + Ornithine [extracellular]
   Genes: Slc7a9
   MetaNetX MNXR105405

649. Y+LAT2 Utilized transport
   L-Citrulline [cytoplasm] + L-Lysine [extracellular] => L-Citrulline [extracellular] + L-Lysine [cytoplasm]
   Genes: Slc7a6
   MetaNetX MNXR105609

650. Y+LAT2 Utilized transport (reversible)
   L-Citrulline [extracellular] + L-Lysine [cytoplasm] => L-Citrulline [cytoplasm] + L-Lysine [extracellular]
   Genes: Slc7a6
   MetaNetX MNXR105609

651. Y+LAT2 Utilized transport
   L-Citrulline [cytoplasm] + L-Histidine [extracellular] => L-Citrulline [extracellular] + L-Histidine [cytoplasm]
   Genes: Slc7a6
   MetaNetX MNXR105613

652. Y+LAT2 Utilized transport (reversible)
   L-Citrulline [extracellular] + L-Histidine [cytoplasm] => L-Citrulline [cytoplasm] + L-Histidine [extracellular]
   Genes: Slc7a6
   MetaNetX MNXR105613

653. Y+LAT2 Utilized transport
   L-Citrulline [cytoplasm] + Glycine [extracellular] + Sodium [extracellular] => L-Citrulline [extracellular] + Glycine [cytoplasm] + Sodium [cytoplasm]
   Genes: Slc7a6
   MetaNetX MNXR105828

654. Amino Acid-Polyamine-Organocation (APC) TCDB:2.A.3.8.15
   L-Citrulline [extracellular] + Glycine [cytoplasm] => L-Citrulline [cytoplasm] + Glycine [extracellular]
   Genes: Slc7a9
   MetaNetX MNXR105965

655. Y+LAT2 Utilized transport
   L-Alanine [extracellular] + L-Citrulline [cytoplasm] + Sodium [extracellular] => L-Alanine [cytoplasm] + L-Citrulline [extracellular] + Sodium [cytoplasm]
   Genes: Slc7a6
   MetaNetX MNXR105833

656. Amino Acid-Polyamine-Organocation (APC) TCDB:2.A.3.8.15
   L-Citrulline [extracellular] + L-Glutamine [cytoplasm] => L-Citrulline [cytoplasm] + L-Glutamine [extracellular]
   Genes: Slc7a9
   MetaNetX MNXR105967

657. Y+LAT2 Utilized transport
   L-Citrulline [cytoplasm] + L-Glutamine [extracellular] + Sodium [extracellular] => L-Citrulline [extracellular] + L-Glutamine [cytoplasm] + Sodium [cytoplasm]
   Genes: Slc7a6
   MetaNetX MNXR105838

658. Amino Acid-Polyamine-Organocation (APC) TCDB:2.A.3.8.15
   L-Citrulline [extracellular] + L-Serine [cytoplasm] => L-Citrulline [cytoplasm] + L-Serine [extracellular]
   Genes: Slc7a9
   MetaNetX MNXR105968

659. Y+LAT2 Utilized transport
   L-Citrulline [cytoplasm] + Sodium [extracellular] + L-Serine [extracellular] => L-Citrulline [extracellular] + Sodium [cytoplasm] + L-Serine [cytoplasm]
   Genes: Slc7a6
   MetaNetX MNXR105842

660. Amino Acid-Polyamine-Organocation (APC) TCDB:2.A.3.8.15
   L-Citrulline [extracellular] + L-Methionine [cytoplasm] => L-Citrulline [cytoplasm] + L-Methionine [extracellular]
   Genes: Slc7a9
   MetaNetX MNXR105969

661. Y+LAT2 Utilized transport
   L-Citrulline [cytoplasm] + L-Methionine [extracellular] + Sodium [extracellular] => L-Citrulline [extracellular] + L-Methionine [cytoplasm] + Sodium [cytoplasm]
   Genes: Slc7a6
   MetaNetX MNXR105847

662. Amino Acid-Polyamine-Organocation (APC) TCDB:2.A.3.8.15
   L-Citrulline [extracellular] + L-Tryptophan [cytoplasm] => L-Citrulline [cytoplasm] + L-Tryptophan [extracellular]
   Genes: Slc7a9
   MetaNetX MNXR105970

663. Y+LAT2 Utilized transport
   L-Citrulline [cytoplasm] + Sodium [extracellular] + L-Tryptophan [extracellular] => L-Citrulline [extracellular] + Sodium [cytoplasm] + L-Tryptophan [cytoplasm]
   Genes: Slc7a6
   MetaNetX MNXR105852

664. Amino Acid-Polyamine-Organocation (APC) TCDB:2.A.3.8.15
   L-Citrulline [extracellular] + L-Phenylalanine [cytoplasm] => L-Citrulline [cytoplasm] + L-Phenylalanine [extracellular]
   Genes: Slc7a9
   MetaNetX MNXR105971

665. Y+LAT2 Utilized transport
   L-Citrulline [cytoplasm] + Sodium [extracellular] + L-Phenylalanine [extracellular] => L-Citrulline [extracellular] + Sodium [cytoplasm] + L-Phenylalanine [cytoplasm]
   Genes: Slc7a6
   MetaNetX MNXR105857

666. Amino Acid-Polyamine-Organocation (APC) TCDB:2.A.3.8.15
   L-Citrulline [extracellular] + L-Tyrosine [cytoplasm] => L-Citrulline [cytoplasm] + L-Tyrosine [extracellular]
   Genes: Slc7a9
   MetaNetX MNXR105972

667. Y+LAT2 Utilized transport
   L-Citrulline [cytoplasm] + Sodium [extracellular] + L-Tyrosine [extracellular] => L-Citrulline [extracellular] + Sodium [cytoplasm] + L-Tyrosine [cytoplasm]
   Genes: Slc7a6
   MetaNetX MNXR105862

668. Amino Acid-Polyamine-Organocation (APC) TCDB:2.A.3.8.15
   L-Citrulline [extracellular] + L-Leucine [cytoplasm] => L-Citrulline [cytoplasm] + L-Leucine [extracellular]
   Genes: Slc7a9
   MetaNetX MNXR105974

669. Y+LAT2 Utilized transport
   L-Citrulline [cytoplasm] + L-Cysteine [extracellular] + Sodium [extracellular] => L-Citrulline [extracellular] + L-Cysteine [cytoplasm] + Sodium [cytoplasm]
   Genes: Slc7a6
   MetaNetX MNXR105867

670. Amino Acid-Polyamine-Organocation (APC) TCDB:2.A.3.8.15
   L-Citrulline [extracellular] + L-Proline [cytoplasm] => L-Citrulline [cytoplasm] + L-Proline [extracellular]
   Genes: Slc7a9
   MetaNetX MNXR105975

671. Y+LAT2 Utilized transport
   L-Citrulline [cytoplasm] + L-Leucine [extracellular] + Sodium [extracellular] => L-Citrulline [extracellular] + L-Leucine [cytoplasm] + Sodium [cytoplasm]
   Genes: Slc7a6
   MetaNetX MNXR105872

672. Amino Acid-Polyamine-Organocation (APC) TCDB:2.A.3.8.15
   L-Citrulline [extracellular] + L-Valine [cytoplasm] => L-Citrulline [cytoplasm] + L-Valine [extracellular]
   Genes: Slc7a9
   MetaNetX MNXR105977

673. Y+LAT2 Utilized transport
   L-Citrulline [cytoplasm] + Sodium [extracellular] + L-Proline [extracellular] => L-Citrulline [extracellular] + Sodium [cytoplasm] + L-Proline [cytoplasm]
   Genes: Slc7a6
   MetaNetX MNXR105877

674. Amino Acid-Polyamine-Organocation (APC) TCDB:2.A.3.8.15
   L-Citrulline [extracellular] + L-Threonine [cytoplasm] => L-Citrulline [cytoplasm] + L-Threonine [extracellular]
   Genes: Slc7a9
   MetaNetX MNXR105978

675. Y+LAT2 Utilized transport
   L-Asparagine [extracellular] + L-Citrulline [cytoplasm] + Sodium [extracellular] => L-Asparagine [cytoplasm] + L-Citrulline [extracellular] + Sodium [cytoplasm]
   Genes: Slc7a6
   MetaNetX MNXR105882

676. Amino Acid-Polyamine-Organocation (APC) TCDB:2.A.3.8.15
   L-Citrulline [extracellular] + L-Homoserine [cytoplasm] => L-Citrulline [cytoplasm] + L-Homoserine [extracellular]
   Genes: Slc7a9
   MetaNetX MNXR105979

677. Y+LAT2 Utilized transport
   L-Citrulline [cytoplasm] + Sodium [extracellular] + L-Valine [extracellular] => L-Citrulline [extracellular] + Sodium [cytoplasm] + L-Valine [cytoplasm]
   Genes: Slc7a6
   MetaNetX MNXR105887

678. Amino Acid-Polyamine-Organocation (APC) TCDB:2.A.3.8.15
   L-Citrulline [extracellular] + L-Isoleucine [cytoplasm] => L-Citrulline [cytoplasm] + L-Isoleucine [extracellular]
   Genes: Slc7a9
   MetaNetX MNXR105980

679. Y+LAT2 Utilized transport
   L-Citrulline [cytoplasm] + Sodium [extracellular] + L-Threonine [extracellular] => L-Citrulline [extracellular] + Sodium [cytoplasm] + L-Threonine [cytoplasm]
   Genes: Slc7a6
   MetaNetX MNXR105892

680. L-threonine/L-glutamine Na-dependent exchange (Gln-L in)
   L-Glutamine [extracellular] + Sodium [extracellular] + L-Threonine [cytoplasm] => L-Glutamine [cytoplasm] + Sodium [cytoplasm] + L-Threonine [extracellular]
   Genes: Slc1a5
   MetaNetX MNXR100255

681. Glutamine transport (Na, H coupled) (reversible)
   L-Glutamine [cytoplasm] + H+ [extracellular] + 2 Sodium [cytoplasm] => L-Glutamine [extracellular] + H+ [cytoplasm] + 2 Sodium [extracellular]
   Genes: Slc38a5
   MetaNetX MNXR100263

682. L-serine/L-glutamine Na-dependent exchange (Gln-L in)
   L-Glutamine [extracellular] + Sodium [extracellular] + L-Serine [cytoplasm] => L-Glutamine [cytoplasm] + Sodium [cytoplasm] + L-Serine [extracellular]
   Genes: Slc1a5
   MetaNetX MNXR100251

683. Glutamine transport (Na, H coupled) (reversible)
   L-Glutamine [cytoplasm] + H+ [extracellular] + 2 Sodium [cytoplasm] => L-Glutamine [extracellular] + H+ [cytoplasm] + 2 Sodium [extracellular]
   Genes: Slc38a3
   MetaNetX MNXR100263

684. L-glutamine transport via diffusion
   L-Glutamine [extracellular] => L-Glutamine [cytoplasm]
   Genes: Slc43a1
   MetaNetX MNXR100259

685. L-glutamine transport via diffusion (reversible)
   L-Glutamine [cytoplasm] => L-Glutamine [extracellular]
   Genes: Slc43a1
   MetaNetX MNXR100259

686. L-glutamine reversible transport via sodium symport
   L-Glutamine [extracellular] + Sodium [extracellular] => L-Glutamine [cytoplasm] + Sodium [cytoplasm]
   Genes: Slc38a1
   MetaNetX MNXR100261

687. D-Serine/Glutamine reversible exchange
   L-Glutamine [cytoplasm] + D-Serine [extracellular] => L-Glutamine [extracellular] + D-Serine [cytoplasm]
   Genes: Slc7a10 and Slc3a2
   MetaNetX MNXR104336

688. L-glutamine reversible transport via sodium symport
   L-Glutamine [extracellular] + Sodium [extracellular] => L-Glutamine [cytoplasm] + Sodium [cytoplasm]
   Genes: Slc6a14
   MetaNetX MNXR100261

689. L-serine/L-glutamine Na-dependent exchange (Ser-L in)
   L-Glutamine [cytoplasm] + Sodium [extracellular] + L-Serine [extracellular] => L-Glutamine [extracellular] + Sodium [cytoplasm] + L-Serine [cytoplasm]
   Genes: Slc1a5
   MetaNetX MNXR104340

690. L-glutamine reversible transport via sodium symport
   L-Glutamine [extracellular] + Sodium [extracellular] => L-Glutamine [cytoplasm] + Sodium [cytoplasm]
   Genes: Slc38a2
   MetaNetX MNXR100261

691. L-Serine/Glutamine reversible exchange
   L-Glutamine [cytoplasm] + L-Serine [extracellular] => L-Glutamine [extracellular] + L-Serine [cytoplasm]
   Genes: Slc7a10 and Slc3a2
   MetaNetX MNXR104341

692. L-glutamine reversible transport via sodium symport
   L-Glutamine [extracellular] + Sodium [extracellular] => L-Glutamine [cytoplasm] + Sodium [cytoplasm]
   Genes: Slc38a4
   MetaNetX MNXR100261

693. L-threonine/L-glutamine Na-dependent exchange (Thr-L in)
   L-Glutamine [cytoplasm] + Sodium [extracellular] + L-Threonine [extracellular] => L-Glutamine [extracellular] + Sodium [cytoplasm] + L-Threonine [cytoplasm]
   Genes: Slc1a5
   MetaNetX MNXR104839

694. L-glutamine reversible transport via sodium symport
   L-Glutamine [extracellular] + Sodium [extracellular] => L-Glutamine [cytoplasm] + Sodium [cytoplasm]
   Genes: Slc6a19 and Cltrn
   MetaNetX MNXR100261

695. L-threonine/glycine reversible exchange
   L-Glutamine [cytoplasm] + L-Threonine [extracellular] => L-Glutamine [extracellular] + L-Threonine [cytoplasm]
   Genes: Slc7a10 and Slc3a2
   MetaNetX MNXR104840

696. L-glutamine reversible transport via sodium symport
   L-Glutamine [extracellular] + Sodium [extracellular] => L-Glutamine [cytoplasm] + Sodium [cytoplasm]
   Genes: Slc6a19 and Ace2
   MetaNetX MNXR100261

697. Amino Acid-Polyamine-Organocation (APC) TCDB:2.A.3.8.1
   L-Glutamine [cytoplasm] + Glycine [extracellular] => L-Glutamine [extracellular] + Glycine [cytoplasm]
   Genes: Slc7a5
   MetaNetX MNXR105505

698. Glutamine transport (Na, H coupled)
   L-Glutamine [extracellular] + H+ [cytoplasm] + 2 Sodium [extracellular] => L-Glutamine [cytoplasm] + H+ [extracellular] + 2 Sodium [cytoplasm]
   Genes: Slc38a5
   MetaNetX MNXR100263

699. Amino Acid-Polyamine-Organocation (APC) TCDB:2.A.3.8.1 (reversible)
   L-Glutamine [cytoplasm] + L-Methionine [extracellular] => L-Glutamine [extracellular] + L-Methionine [cytoplasm]
   Genes: Slc7a5
   MetaNetX MNXR105529

700. Glutamine transport (Na, H coupled)
   L-Glutamine [extracellular] + H+ [cytoplasm] + 2 Sodium [extracellular] => L-Glutamine [cytoplasm] + H+ [extracellular] + 2 Sodium [cytoplasm]
   Genes: Slc38a3
   MetaNetX MNXR100263

701. Amino Acid-Polyamine-Organocation (APC) TCDB:2.A.3.8.1 (reversible)
   L-Glutamine [cytoplasm] + L-Tryptophan [extracellular] => L-Glutamine [extracellular] + L-Tryptophan [cytoplasm]
   Genes: Slc7a5
   MetaNetX MNXR105530

702. D-Serine/Glutamine reversible exchange (reversible)
   L-Glutamine [extracellular] + D-Serine [cytoplasm] => L-Glutamine [cytoplasm] + D-Serine [extracellular]
   Genes: Slc7a10 and Slc3a2
   MetaNetX MNXR104336

703. Amino Acid-Polyamine-Organocation (APC) TCDB:2.A.3.8.1 (reversible)
   L-Glutamine [cytoplasm] + L-Phenylalanine [extracellular] => L-Glutamine [extracellular] + L-Phenylalanine [cytoplasm]
   Genes: Slc7a5
   MetaNetX MNXR105531

704. L-Serine/Glutamine reversible exchange (reversible)
   L-Glutamine [extracellular] + L-Serine [cytoplasm] => L-Glutamine [cytoplasm] + L-Serine [extracellular]
   Genes: Slc7a10 and Slc3a2
   MetaNetX MNXR104341

705. Amino Acid-Polyamine-Organocation (APC) TCDB:2.A.3.8.1 (reversible)
   L-Glutamine [cytoplasm] + L-Tyrosine [extracellular] => L-Glutamine [extracellular] + L-Tyrosine [cytoplasm]
   Genes: Slc7a5
   MetaNetX MNXR105532

706. L-threonine/glycine reversible exchange (reversible)
   L-Glutamine [extracellular] + L-Threonine [cytoplasm] => L-Glutamine [cytoplasm] + L-Threonine [extracellular]
   Genes: Slc7a10 and Slc3a2
   MetaNetX MNXR104840

707. Amino Acid-Polyamine-Organocation (APC) TCDB:2.A.3.8.1 (reversible)
   L-Glutamine [cytoplasm] + L-Leucine [extracellular] => L-Glutamine [extracellular] + L-Leucine [cytoplasm]
   Genes: Slc7a5
   MetaNetX MNXR105533

708. Amino Acid-Polyamine-Organocation (APC) TCDB:2.A.3.8.1 (reversible)
   L-Glutamine [extracellular] + Glycine [cytoplasm] => L-Glutamine [cytoplasm] + Glycine [extracellular]
   Genes: Slc7a5
   MetaNetX MNXR105505

709. Amino Acid-Polyamine-Organocation (APC) TCDB:2.A.3.8.1 (reversible)
   L-Glutamine [cytoplasm] + L-Proline [extracellular] => L-Glutamine [extracellular] + L-Proline [cytoplasm]
   Genes: Slc7a5
   MetaNetX MNXR105534

710. Amino Acid-Polyamine-Organocation (APC) TCDB:2.A.3.8.1
   L-Glutamine [extracellular] + L-Methionine [cytoplasm] => L-Glutamine [cytoplasm] + L-Methionine [extracellular]
   Genes: Slc7a5
   MetaNetX MNXR105529

711. Amino Acid-Polyamine-Organocation (APC) TCDB:2.A.3.8.1 (reversible)
   L-Glutamine [cytoplasm] + L-Valine [extracellular] => L-Glutamine [extracellular] + L-Valine [cytoplasm]
   Genes: Slc7a5
   MetaNetX MNXR105536

712. Amino Acid-Polyamine-Organocation (APC) TCDB:2.A.3.8.1
   L-Glutamine [extracellular] + L-Tryptophan [cytoplasm] => L-Glutamine [cytoplasm] + L-Tryptophan [extracellular]
   Genes: Slc7a5
   MetaNetX MNXR105530

713. Amino Acid-Polyamine-Organocation (APC) TCDB:2.A.3.8.1 (reversible)
   L-Glutamine [cytoplasm] + L-Homoserine [extracellular] => L-Glutamine [extracellular] + L-Homoserine [cytoplasm]
   Genes: Slc7a5
   MetaNetX MNXR105537

714. Amino Acid-Polyamine-Organocation (APC) TCDB:2.A.3.8.1
   L-Glutamine [extracellular] + L-Phenylalanine [cytoplasm] => L-Glutamine [cytoplasm] + L-Phenylalanine [extracellular]
   Genes: Slc7a5
   MetaNetX MNXR105531

715. Amino Acid-Polyamine-Organocation (APC) TCDB:2.A.3.8.1 (reversible)
   L-Glutamine [cytoplasm] + L-Isoleucine [extracellular] => L-Glutamine [extracellular] + L-Isoleucine [cytoplasm]
   Genes: Slc7a5
   MetaNetX MNXR105538

716. Amino Acid-Polyamine-Organocation (APC) TCDB:2.A.3.8.1
   L-Glutamine [extracellular] + L-Tyrosine [cytoplasm] => L-Glutamine [cytoplasm] + L-Tyrosine [extracellular]
   Genes: Slc7a5
   MetaNetX MNXR105532

717. Y+LAT2 Utilized transport
   L-Glutamine [cytoplasm] + Glycine [extracellular] + Sodium [extracellular] => L-Glutamine [extracellular] + Glycine [cytoplasm] + Sodium [cytoplasm]
   Genes: Slc7a6
   MetaNetX MNXR105615

718. Amino Acid-Polyamine-Organocation (APC) TCDB:2.A.3.8.1
   L-Glutamine [extracellular] + L-Leucine [cytoplasm] => L-Glutamine [cytoplasm] + L-Leucine [extracellular]
   Genes: Slc7a5
   MetaNetX MNXR105533

719. Y+LAT2 Utilized transport
   L-Glutamine [cytoplasm] + L-Methionine [extracellular] + Sodium [extracellular] => L-Glutamine [extracellular] + L-Methionine [cytoplasm] + Sodium [cytoplasm]
   Genes: Slc7a6
   MetaNetX MNXR105661

720. Amino Acid-Polyamine-Organocation (APC) TCDB:2.A.3.8.1
   L-Glutamine [extracellular] + L-Proline [cytoplasm] => L-Glutamine [cytoplasm] + L-Proline [extracellular]
   Genes: Slc7a5
   MetaNetX MNXR105534

721. Y+LAT2 Utilized transport
   L-Glutamine [cytoplasm] + Sodium [extracellular] + L-Tryptophan [extracellular] => L-Glutamine [extracellular] + Sodium [cytoplasm] + L-Tryptophan [cytoplasm]
   Genes: Slc7a6
   MetaNetX MNXR105676

722. Amino Acid-Polyamine-Organocation (APC) TCDB:2.A.3.8.1
   L-Glutamine [extracellular] + L-Valine [cytoplasm] => L-Glutamine [cytoplasm] + L-Valine [extracellular]
   Genes: Slc7a5
   MetaNetX MNXR105536

723. Y+LAT2 Utilized transport
   L-Glutamine [cytoplasm] + Sodium [extracellular] + L-Phenylalanine [extracellular] => L-Glutamine [extracellular] + Sodium [cytoplasm] + L-Phenylalanine [cytoplasm]
   Genes: Slc7a6
   MetaNetX MNXR105691

724. Amino Acid-Polyamine-Organocation (APC) TCDB:2.A.3.8.1
   L-Glutamine [extracellular] + L-Homoserine [cytoplasm] => L-Glutamine [cytoplasm] + L-Homoserine [extracellular]
   Genes: Slc7a5
   MetaNetX MNXR105537

725. Y+LAT2 Utilized transport
   L-Glutamine [cytoplasm] + Sodium [extracellular] + L-Tyrosine [extracellular] => L-Glutamine [extracellular] + Sodium [cytoplasm] + L-Tyrosine [cytoplasm]
   Genes: Slc7a6
   MetaNetX MNXR105706

726. Amino Acid-Polyamine-Organocation (APC) TCDB:2.A.3.8.1
   L-Glutamine [extracellular] + L-Isoleucine [cytoplasm] => L-Glutamine [cytoplasm] + L-Isoleucine [extracellular]
   Genes: Slc7a5
   MetaNetX MNXR105538

727. Y+LAT2 Utilized transport
   L-Glutamine [cytoplasm] + L-Leucine [extracellular] + Sodium [extracellular] => L-Glutamine [extracellular] + L-Leucine [cytoplasm] + Sodium [cytoplasm]
   Genes: Slc7a6
   MetaNetX MNXR105731

728. Y+LAT2 Utilized transport
   L-Glutamine [extracellular] + Glycine [cytoplasm] + Sodium [extracellular] => L-Glutamine [cytoplasm] + Glycine [extracellular] + Sodium [cytoplasm]
   Genes: Slc7a6
   MetaNetX MNXR105639

729. Y+LAT2 Utilized transport
   L-Glutamine [cytoplasm] + Sodium [extracellular] + L-Proline [extracellular] => L-Glutamine [extracellular] + Sodium [cytoplasm] + L-Proline [cytoplasm]
   Genes: Slc7a6
   MetaNetX MNXR105746

730. Y+LAT2 Utilized transport
   L-Glutamine [extracellular] + L-Methionine [cytoplasm] + Sodium [extracellular] => L-Glutamine [cytoplasm] + L-Methionine [extracellular] + Sodium [cytoplasm]
   Genes: Slc7a6
   MetaNetX MNXR105640

731. Y+LAT2 Utilized transport
   L-Glutamine [cytoplasm] + Sodium [extracellular] + L-Valine [extracellular] => L-Glutamine [extracellular] + Sodium [cytoplasm] + L-Valine [cytoplasm]
   Genes: Slc7a6
   MetaNetX MNXR105771

732. Y+LAT2 Utilized transport
   L-Glutamine [extracellular] + Sodium [extracellular] + L-Tryptophan [cytoplasm] => L-Glutamine [cytoplasm] + Sodium [cytoplasm] + L-Tryptophan [extracellular]
   Genes: Slc7a6
   MetaNetX MNXR105641

733. Y+LAT2 Utilized transport
   L-Glutamine [cytoplasm] + L-Homoserine [extracellular] + Sodium [extracellular] => L-Glutamine [extracellular] + L-Homoserine [cytoplasm] + Sodium [cytoplasm]
   Genes: Slc7a6
   MetaNetX MNXR105796

734. Y+LAT2 Utilized transport
   L-Glutamine [extracellular] + Sodium [extracellular] + L-Phenylalanine [cytoplasm] => L-Glutamine [cytoplasm] + Sodium [cytoplasm] + L-Phenylalanine [extracellular]
   Genes: Slc7a6
   MetaNetX MNXR105642

735. Y+LAT2 Utilized transport
   L-Glutamine [cytoplasm] + L-Isoleucine [extracellular] + Sodium [extracellular] => L-Glutamine [extracellular] + L-Isoleucine [cytoplasm] + Sodium [cytoplasm]
   Genes: Slc7a6
   MetaNetX MNXR105811

736. Y+LAT2 Utilized transport
   L-Glutamine [extracellular] + Sodium [extracellular] + L-Tyrosine [cytoplasm] => L-Glutamine [cytoplasm] + Sodium [cytoplasm] + L-Tyrosine [extracellular]
   Genes: Slc7a6
   MetaNetX MNXR105643

737. Amino Acid-Polyamine-Organocation (APC) TCDB:2.A.3.8.15
   L-Glutamine [cytoplasm] + L-Lysine [extracellular] => L-Glutamine [extracellular] + L-Lysine [cytoplasm]
   Genes: Slc7a9
   MetaNetX MNXR105905

738. Y+LAT2 Utilized transport
   L-Glutamine [extracellular] + L-Leucine [cytoplasm] + Sodium [extracellular] => L-Glutamine [cytoplasm] + L-Leucine [extracellular] + Sodium [cytoplasm]
   Genes: Slc7a6
   MetaNetX MNXR105644

739. Amino Acid-Polyamine-Organocation (APC) TCDB:2.A.3.8.15
   L-Glutamine [cytoplasm] + Ornithine [extracellular] => L-Glutamine [extracellular] + Ornithine [cytoplasm]
   Genes: Slc7a9
   MetaNetX MNXR105936

740. Y+LAT2 Utilized transport
   L-Glutamine [extracellular] + Sodium [extracellular] + L-Proline [cytoplasm] => L-Glutamine [cytoplasm] + Sodium [cytoplasm] + L-Proline [extracellular]
   Genes: Slc7a6
   MetaNetX MNXR105645

741. Amino Acid-Polyamine-Organocation (APC) TCDB:2.A.3.8.15
   L-Glutamine [cytoplasm] + L-Histidine [extracellular] => L-Glutamine [extracellular] + L-Histidine [cytoplasm]
   Genes: Slc7a9
   MetaNetX MNXR105951

742. Y+LAT2 Utilized transport
   L-Glutamine [extracellular] + Sodium [extracellular] + L-Valine [cytoplasm] => L-Glutamine [cytoplasm] + Sodium [cytoplasm] + L-Valine [extracellular]
   Genes: Slc7a6
   MetaNetX MNXR105646

743. Valine Transport by B0At3
   Chloride [extracellular] + Sodium [extracellular] + L-Valine [extracellular] => Chloride [cytoplasm] + Sodium [cytoplasm] + L-Valine [cytoplasm]
   Genes: Slc6a18 and Cltrn

744. Transport of L-Valine by LAT1 in association with 4F2hc, across the apical surface of the memebranes and Amino Acid-Polyamine-Organocation (APC) TCDB:2.A.3.8.1 (reversible)
   L-Leucine [extracellular] + L-Valine [cytoplasm] => L-Leucine [cytoplasm] + L-Valine [extracellular]
   Genes: Slc7a5 and Slc3a2
   MetaNetX MNXR105184

745. Transport of 3,4-Dihydroxy-L-phenylalanine by LAT1 in association with 4F2hc, across the apical surface of the memebranes.
   L-Dopa [extracellular] + L-Leucine [cytoplasm] => L-Dopa [cytoplasm] + L-Leucine [extracellular]
   Genes: Slc7a5 and Slc3a2
   MetaNetX MNXR94837

746. 3,4-Dihydroxy-L-phenylalanine transport (reversible)
   L-Dopa [cytoplasm] => L-Dopa [extracellular]
   Genes: Slc16a10
   MetaNetX MNXR94838

747. 3,4-Dihydroxy-L-phenylalanine transport
   L-Dopa [extracellular] => L-Dopa [cytoplasm]
   Genes: Slc16a10
   MetaNetX MNXR94838

748. Transport of Methyl-Histidine by System L Transport (Lat1) (reversible)
   3-Methylhistidine [cytoplasm] + L-Leucine [extracellular] => 3-Methylhistidine [extracellular] + L-Leucine [cytoplasm]

749. Transport of Methyl-Histidine by System N Transport (reversible)
   3-Methylhistidine [extracellular] + Sodium [extracellular] => 3-Methylhistidine [cytoplasm] + Sodium [cytoplasm]

750. Transport of Methyl-Histidine by System N Transport
   3-Methylhistidine [cytoplasm] + Sodium [cytoplasm] => 3-Methylhistidine [extracellular] + Sodium [extracellular]

751. Transport of Methyl-Histidine by System L Transport (Lat1)
   3-Methylhistidine [extracellular] + L-Leucine [cytoplasm] => 3-Methylhistidine [cytoplasm] + L-Leucine [extracellular]

752. Transport of Methyl-Histidine by System L Transport (Lat2) (reversible)
   3-Methylhistidine [cytoplasm] + L-Phenylalanine [extracellular] => 3-Methylhistidine [extracellular] + L-Phenylalanine [cytoplasm]

753. Transport of Methyl-Histidine by System L Transport (Lat2)
   3-Methylhistidine [extracellular] + L-Phenylalanine [cytoplasm] => 3-Methylhistidine [cytoplasm] + L-Phenylalanine [extracellular]

754. Transport of L-Isoleucine into the cell and efflux of L-Phenylalanine out of the cell by LAT2 on the basolateral surfaces of kidney and intestine and Amino Acid-Polyamine-Organocation (APC) TCDB:2.A.3.8.1 (reversible)
   L-Isoleucine [cytoplasm] + L-Phenylalanine [extracellular] => L-Isoleucine [extracellular] + L-Phenylalanine [cytoplasm]
   Genes: Slc7a8
   MetaNetX MNXR100819

755. Transport of L-Isoleucine into the intestinal cells by ATB0 transporter
   Chloride [extracellular] + L-Isoleucine [extracellular] + 2 Sodium [extracellular] => Chloride [cytoplasm] + L-Isoleucine [cytoplasm] + 2 Sodium [cytoplasm]
   Genes: Slc6a14
   MetaNetX MNXR100815

756. Transport of L-Isoleucine by LAT1 in association with 4F2hc, across the apical surface of the memebranes and Amino Acid-Polyamine-Organocation (APC) TCDB:2.A.3.8.1 (reversible)
   L-Isoleucine [cytoplasm] + L-Leucine [extracellular] => L-Isoleucine [extracellular] + L-Leucine [cytoplasm]
   Genes: Slc7a5 and Slc3a2
   MetaNetX MNXR100817

757. Iso-Leucine Transport by B0At3
   Chloride [extracellular] + L-Isoleucine [extracellular] + Sodium [extracellular] => Chloride [cytoplasm] + L-Isoleucine [cytoplasm] + Sodium [cytoplasm]
   Genes: Slc6a18 and Cltrn

758. L-isoleucine transport via diffusion (extracellular to cytosol) (reversible)
   L-Isoleucine [cytoplasm] => L-Isoleucine [extracellular]
   Genes: Slc43a1
   MetaNetX MNXR100824

759. Transport of L-Isoleucine by LAT1 in association with 4F2hc, across the apical surface of the memebranes and Amino Acid-Polyamine-Organocation (APC) TCDB:2.A.3.8.1
   L-Isoleucine [extracellular] + L-Leucine [cytoplasm] => L-Isoleucine [cytoplasm] + L-Leucine [extracellular]
   Genes: Slc7a5 and Slc3a2
   MetaNetX MNXR100817

760. L-isoleucine transport via diffusion (extracellular to cytosol) (reversible)
   L-Isoleucine [cytoplasm] => L-Isoleucine [extracellular]
   Genes: Slc43a2
   MetaNetX MNXR100824

761. Transport of L-Isoleucine into the cell and efflux of L-Phenylalanine out of the cell by LAT2 on the basolateral surfaces of kidney and intestine and Amino Acid-Polyamine-Organocation (APC) TCDB:2.A.3.8.1
   L-Isoleucine [extracellular] + L-Phenylalanine [cytoplasm] => L-Isoleucine [cytoplasm] + L-Phenylalanine [extracellular]
   Genes: Slc7a8
   MetaNetX MNXR100819

762. Amino Acid-Polyamine-Organocation (APC) TCDB:2.A.3.8.1
   Glycine [extracellular] + L-Isoleucine [cytoplasm] => Glycine [cytoplasm] + L-Isoleucine [extracellular]
   Genes: Slc7a5
   MetaNetX MNXR105515

763. Hydrolysis of glycylycine for uptake (reversible)
   2 Glycine => Glycyl-Glycine + H2O  (cytoplasm)
   Genes: Cndp1
   MetaNetX MNXR100345

764. Hydrolysis of glycylycine for uptake
   Glycyl-Glycine + H2O => 2 Glycine  (cytoplasm)
   Genes: Cndp1
   MetaNetX MNXR100345

765. Hydrolysis of glycylycine for uptake (reversible)
   2 Glycine => Glycyl-Glycine + H2O  (cytoplasm)
   Genes: Cndp2
   MetaNetX MNXR100345

766. Hydrolysis of glycylycine for uptake
   Glycyl-Glycine + H2O => 2 Glycine  (cytoplasm)
   Genes: Cndp2
   MetaNetX MNXR100345

767. Hydrolysis of Glycylleucine in the small intestine for cellular uptake (reversible), EC 3.4.11.2
   Glycine + L-Leucine => Glycylleucine + H2O  (cytoplasm)
   Genes: Dpep1
   MetaNetX MNXR100349

768. Hydrolysis of Glycylleucine in the small intestine for cellular uptake, EC 3.4.11.2
   Glycylleucine + H2O => Glycine + L-Leucine  (cytoplasm)
   Genes: Dpep1
   MetaNetX MNXR100349

769. Hydrolysis of Glycylleucine in the small intestine for cellular uptake (reversible), EC 3.4.11.2
   Glycine + L-Leucine => Glycylleucine + H2O  (cytoplasm)
   Genes: Cndp2
   MetaNetX MNXR100349

770. Hydrolysis of Glycylleucine in the small intestine for cellular uptake, EC 3.4.11.2
   Glycylleucine + H2O => Glycine + L-Leucine  (cytoplasm)
   Genes: Cndp2
   MetaNetX MNXR100349

771. Hydrolysis of Prolylglycine in the small intestine for cellular uptake (reversible), EC 3.4.13.18
   Glycine + L-Proline => Glycylproline + H2O  (cytoplasm)
   Genes: Pepd
   Rhea 36459, 36460; MetaNetX MNXR100360

772. Hydrolysis of Prolylglycine in the small intestine for cellular uptake, EC 3.4.13.18
   Glycylproline + H2O => Glycine + L-Proline  (cytoplasm)
   Genes: Pepd
   Rhea 36459, 36460; MetaNetX MNXR100360

773. Hydrolysis of glycylsarcosine for uptake (reversible)
   Glycine + Sarcosine => Glycylsarcosine + H2O  (cytoplasm)
   Genes: Tpp1
   MetaNetX MNXR100361

774. Hydrolysis of glycylsarcosine for uptake
   Glycylsarcosine + H2O => Glycine + Sarcosine  (cytoplasm)
   Genes: Tpp1
   MetaNetX MNXR100361

775. Transport of Glycine into the cell coupled with co-transport with Sodium and counter transport with proton by SNAT5 transporter. (reversible)
   Glycine [cytoplasm] + H+ [extracellular] + Sodium [cytoplasm] => Glycine [extracellular] + H+ [cytoplasm] + Sodium [extracellular]
   Genes: Slc38a5
   MetaNetX MNXR100363

776. Transport of Glycine into the cell coupled with co-transport with Sodium and counter transport with proton by SNAT5 transporter.
   Glycine [extracellular] + H+ [cytoplasm] + Sodium [extracellular] => Glycine [cytoplasm] + H+ [extracellular] + Sodium [cytoplasm]
   Genes: Slc38a5
   MetaNetX MNXR100363

777. Secretion of Glycine  via Secretory Vesicle (ATP Driven)
   ATP [cytoplasm] + Glycine [cytoplasm] + H2O [cytoplasm] => ADP [cytoplasm] + Glycine [extracellular] + H+ [cytoplasm] + Orthophosphate [cytoplasm]
   Genes: Slc32a1

778. Glycine reversible transport via proton symport
   Glycine [extracellular] + H+ [extracellular] => Glycine [cytoplasm] + H+ [cytoplasm]
   Genes: Slc36a2
   Rhea 28899, 28900; MetaNetX MNXR100368

779. Glycine reversible transport via proton symport (reversible)
   Glycine [cytoplasm] + H+ [cytoplasm] => Glycine [extracellular] + H+ [extracellular]
   Genes: Slc36a2
   Rhea 28899, 28900; MetaNetX MNXR100368

780. Glycine reversible transport via proton symport
   Glycine [extracellular] + H+ [extracellular] => Glycine [cytoplasm] + H+ [cytoplasm]
   Genes: Slc36a1
   Rhea 28899, 28900; MetaNetX MNXR100368

781. Glycine reversible transport via proton symport (reversible)
   Glycine [cytoplasm] + H+ [cytoplasm] => Glycine [extracellular] + H+ [extracellular]
   Genes: Slc36a1
   Rhea 28899, 28900; MetaNetX MNXR100368

782. Glycine transport via sodium symport
   Glycine [extracellular] + Sodium [extracellular] => Glycine [cytoplasm] + Sodium [cytoplasm]
   Genes: Slc38a1
   MetaNetX MNXR100351

783. Hydrolysis of leucylglycine (reversible), EC 3.4.11.1
   Glycine + L-Leucine => H2O + Leucyl-Glycine  (cytoplasm)
   MetaNetX MNXR101042

784. Hydrolysis of leucylglycine, EC 3.4.11.1
   H2O + Leucyl-Glycine => Glycine + L-Leucine  (cytoplasm)
   MetaNetX MNXR101042

785. D-Serine/Glycine reversible exchange
   Glycine [cytoplasm] + D-Serine [extracellular] => Glycine [extracellular] + D-Serine [cytoplasm]
   Genes: Slc7a10 and Slc3a2
   MetaNetX MNXR104337

786. Glycine transport via sodium symport
   Glycine [extracellular] + Sodium [extracellular] => Glycine [cytoplasm] + Sodium [cytoplasm]
   Genes: Slc6a14
   MetaNetX MNXR100351

787. L-Serine/Glycine reversible exchange
   Glycine [cytoplasm] + L-Serine [extracellular] => Glycine [extracellular] + L-Serine [cytoplasm]
   Genes: Slc7a10 and Slc3a2
   MetaNetX MNXR104342

788. Glycine transport via sodium symport
   Glycine [extracellular] + Sodium [extracellular] => Glycine [cytoplasm] + Sodium [cytoplasm]
   Genes: Slc38a2
   MetaNetX MNXR100351

789. L-threonine/glycine reversible exchange
   Glycine [cytoplasm] + L-Threonine [extracellular] => Glycine [extracellular] + L-Threonine [cytoplasm]
   Genes: Slc7a10 and Slc3a2
   MetaNetX MNXR104841

790. Glycine transport via sodium symport
   Glycine [extracellular] + Sodium [extracellular] => Glycine [cytoplasm] + Sodium [cytoplasm]
   Genes: Slc38a4
   MetaNetX MNXR100351

791. Amino Acid-Polyamine-Organocation (APC) TCDB:2.A.3.8.1 (reversible)
   Glycine [cytoplasm] + L-Methionine [extracellular] => Glycine [extracellular] + L-Methionine [cytoplasm]
   Genes: Slc7a5
   MetaNetX MNXR105506

792. Glycine transport via sodium symport
   Glycine [extracellular] + Sodium [extracellular] => Glycine [cytoplasm] + Sodium [cytoplasm]
   Genes: Slc6a19 and Cltrn
   MetaNetX MNXR100351

793. Amino Acid-Polyamine-Organocation (APC) TCDB:2.A.3.8.1 (reversible)
   Glycine [cytoplasm] + L-Tryptophan [extracellular] => Glycine [extracellular] + L-Tryptophan [cytoplasm]
   Genes: Slc7a5
   MetaNetX MNXR105507

794. Glycine transport via sodium symport
   Glycine [extracellular] + Sodium [extracellular] => Glycine [cytoplasm] + Sodium [cytoplasm]
   Genes: Slc6a19 and Ace2
   MetaNetX MNXR100351

795. Amino Acid-Polyamine-Organocation (APC) TCDB:2.A.3.8.1 (reversible)
   Glycine [cytoplasm] + L-Phenylalanine [extracellular] => Glycine [extracellular] + L-Phenylalanine [cytoplasm]
   Genes: Slc7a5
   MetaNetX MNXR105508

Subsystem: Transport, extracellular